One subsystem of Path2Models BMID000000142141, a genome-scale metabolic model of Klebsiella pneumoniae subsp. pneumoniae 1084: 27 reactions and 63 genes.
The model assigns no subsystems; reactions are grouped by the KEGG pathway of their KEGG reaction, so a group may be only a fragment of its pathway. Arrows are two-way because the pipeline did not curate directions.

1. D-fructose-1,6-bisphosphate D-glyceraldehyde-3-phosphate-lyase (glycerone-phosphate-forming), EC 4.1.2.13
   D-fructofuranose 1,6-bisphosphate(4-) <-> D-glyceraldehyde 3-phosphate + glycerone phosphate  (intracellular)
   Genes: A79E_0752 or A79E_1558 or A79E_3936 or A79E_4992
   KEGG R01068, R01070

2. ATP:glycerone phosphotransferase, EC 2.7.1.29
   H(+) + ADP + glycerone phosphate <-> ATP + glycerone  (intracellular)
   Genes: A79E_0619 or A79E_0621
   KEGG R01011

3. ATP:D-fructose-6-phosphate 1-phosphotransferase, EC 2.7.1.11
   H(+) + D-fructofuranose 1,6-bisphosphate(4-) + ADP <-> ATP + beta-D-fructofuranose 6-phosphate(2-)  (intracellular)
   Genes: A79E_0569 or A79E_2056 or A79E_4965 or A79E_4995 or A79E_0112 or A79E_4572
   KEGG R00756, R04779

4. D-Fructose-1,6-bisphosphate 1-phosphohydrolase, EC 3.1.3.11
   H2O + D-fructofuranose 1,6-bisphosphate(4-) <-> beta-D-fructofuranose 6-phosphate(2-) + phosphate  (intracellular)
   Genes: A79E_0112 or A79E_4572 or A79E_0569 or A79E_2056 or A79E_4965 or A79E_4995
   KEGG R00762, R04780

5. 3-Phosphoserine:2-oxoglutarate aminotransferase, EC 2.6.1.52
   2-oxoglutarate + O-phospho-L-serine <-> 3-phospho-hydroxypyruvate + L-glutamate  (intracellular)
   Genes: A79E_3303
   KEGG R04173

6. 3-Phospho-D-glycerate:NAD+ 2-oxidoreductase, EC 1.1.1.95
   H(+) + NADH(2-) + 3-phospho-hydroxypyruvate <-> 3-phospho-D-glycerate + NAD(+)  (intracellular)
   Genes: A79E_0759 or A79E_2602 or A79E_3604 or A79E_4027
   KEGG R01513

7. 2-Phospho-D-glycerate 2,3-phosphomutase, EC 5.4.2.1, 5.4.2.4
   3-phospho-D-glycerate <-> 2-phospho-D-glycerate  (intracellular)
   Genes: A79E_0159 or A79E_3477 or A79E_4298
   KEGG R01518

8. 2-phospho-D-glycerate hydro-lyase (phosphoenolpyruvate-forming), EC 4.2.1.11
   H2O + phosphoenolpyruvate <-> 2-phospho-D-glycerate  (intracellular)
   Genes: A79E_0974
   KEGG R00658

9. (S)-malate:NAD+ oxidoreductase, EC 1.1.1.299, 1.1.1.37, 1.1.1.38
   H(+) + NADH(2-) + oxaloacetate <-> NAD(+) + (S)-malate  (intracellular)
   Genes: A79E_0469
   KEGG R00342

10. D-Glycerate:NAD+ 2-oxidoreductase, EC 1.1.1.26, 1.1.1.29, 1.1.1.79, 1.1.1.81
   H(+) + NADH(2-) + 3-hydroxypyruvate <-> D-glycerate + NAD(+)  (intracellular)
   Genes: A79E_1124 or A79E_2928 or A79E_3176
   KEGG R01388

11. Formate:NAD+ oxidoreductase, EC 1.2.1.2
   formate + NAD(+) <-> NADH(2-) + CO(2)  (intracellular)
   Genes: A79E_2153 or A79E_2378 or A79E_2379 or A79E_2380 or A79E_4706 or A79E_4998 or A79E_4999 or A79E_5000
   KEGG R00519

12. phosphate:oxaloacetate carboxy-lyase (adding phosphate;phosphoenolpyruvate-forming), EC 4.1.1.31
   H(+) + oxaloacetate + phosphate <-> CO(2) + H2O + phosphoenolpyruvate  (intracellular)
   Genes: A79E_4943 or A79E_0340 or A79E_1954
   KEGG R00345

13. pyruvate:ferredoxin 2-oxidoreductase (CoA-acetylating), EC 1.2.7.-, 1.2.7.1
   H(+) + CO(2) + reduced ferredoxin + acetyl-CoA(4-) <-> CoA + oxidized ferredoxin + pyruvate  (intracellular)
   Genes: A79E_1946 or A79E_3226 or A79E_3307 or A79E_3383 or A79E_4018 or A79E_4019 or A79E_4020 or A79E_4021 or A79E_4178 or A79E_4179 or A79E_4180 or A79E_2785
   KEGG R01196

14. ATP:pyruvate,water phosphotransferase, EC 2.7.9.2
   H2O + pyruvate + ATP <-> 2 H(+) + AMP + phosphoenolpyruvate + phosphate  (intracellular)
   Genes: A79E_2080 or A79E_1863 or A79E_2110
   KEGG R00199

15. formate:NADP+ oxidoreductase, EC 1.2.1.2, 1.2.1.43
   formate + NADP(+) <-> CO(2) + NADPH  (intracellular)
   Genes: A79E_2153 or A79E_2378 or A79E_2379 or A79E_2380 or A79E_4706 or A79E_4998 or A79E_4999 or A79E_5000
   KEGG R00134

16. S-(hydroxymethyl)glutathione dehydrogenase, EC 1.-.-.-, 1.1.1.284
   H(+) + NADH(2-) + S-formylglutathionate(1-) <-> S-(hydroxymethyl)glutathione(1-) + NAD(+)  (intracellular)
   Genes: A79E_2296
   KEGG R06983

17. methanol:NAD+ oxidoreductase, EC 1.1.1.244
   H(+) + NADH(2-) + formaldehyde <-> methanol + NAD(+)  (intracellular)
   Genes: A79E_2417 or A79E_2950
   KEGG R00605

18. Methanol:oxygen oxidereductase, EC 1.1.3.13
   hydrogen peroxide + formaldehyde <-> methanol + dioxygen  (intracellular)
   Genes: A79E_2417 or A79E_2950
   KEGG R00608

19. methanol:ferricytochrome-c oxidoreductase, EC 1.1.2.7
   2 H(+) + 2 ferrocytochrome c + formaldehyde <-> methanol + 2 ferricytochrome c  (intracellular)
   Genes: A79E_2417 or A79E_2950
   KEGG R01146

20. O-phospho-L-serine phosphohydrolase, EC 3.1.3.2, 3.1.3.26, 3.1.3.3, 3.1.3.8
   H2O + O-phospho-L-serine <-> L-serine + phosphate  (intracellular)
   Genes: A79E_4305
   KEGG R00582

21. 5,10-Methylenetetrahydrofolate:glycine hydroxymethyltransferase, EC 2.1.2.1
   (6R)-5,10-methylenetetrahydrofolate + H2O + glycine <-> L-serine + (6S)-5,6,7,8-tetrahydrofolate  (intracellular)
   Genes: A79E_1226 or A79E_0766
   KEGG R00945

22. 5,10-methylenetetrahydromethanopterin:glycine hydroxymethyltransferase, EC 2.1.2.-, 2.1.2.1
   H2O + glycine + 5,10-methylenetetrahydromethanopterin(3-) <-> L-serine + 5,6,7,8-tetrahydromethanopterin(3-)  (intracellular)
   Genes: A79E_1226
   KEGG R09099

23. L-Serine:glyoxylate aminotransferase, EC 2.6.1.45
   L-serine + glyoxylate <-> glycine + 3-hydroxypyruvate  (intracellular)
   Genes: A79E_1226
   KEGG R00588

24. acetyl-CoA:phosphate acetyltransferase, EC 2.3.1.8
   CoA + acetyl phosphate(2-) <-> acetyl-CoA(4-) + phosphate  (intracellular)
   Genes: A79E_1414 or A79E_1308
   KEGG R00230

25. Acetate:CoA ligase (AMP-forming), EC 6.2.1.1
   diphosphate(3-) + AMP + acetyl-CoA(4-) <-> CoA + acetate + ATP  (intracellular)
   Genes: A79E_4710
   KEGG R00235

26. ATP:acetate phosphotransferase, EC 2.7.2.1, 2.7.2.15
   acetyl phosphate(2-) + ADP <-> acetate + ATP  (intracellular)
   Genes: A79E_0888 or A79E_1415
   KEGG R00315

27. S-Formylglutathione hydrolase, EC 3.1.2.12
   H2O + S-formylglutathionate(1-) <-> H(+) + formate + glutathione  (intracellular)
   Genes: A79E_1511
   KEGG R00527

Subsystem: Methane metabolism